A KEGG organism pathway
Organism: Bacillus caldolyticus (Prokaryotes > Bacteria > Bacilli > Geobacillus)
The steps and any description are KEGG's general ones. This genome's genes are matched to them by orthology.

Reaction sequence 1:
1) alpha-D-Glucose => alpha-D-Glucose 6-phosphate. ATP + alpha-D-Glucose <=> ADP + alpha-D-Glucose 6-phosphate (R01786, EC 2.7.1.2). Catalysed by glucokinase: CWI35_16185.
2) alpha-D-Glucose 6-phosphate <=> D-Fructose 6-phosphate (R13199, EC 5.3.1.9). Catalysed by glucose-6-phosphate isomerase: CWI35_13500.
3) D-Fructose 6-phosphate => D-Fructose 1,6-bisphosphate. ATP + D-Fructose 6-phosphate <=> ADP + D-Fructose 1,6-bisphosphate (R00756, EC 2.7.1.11). Catalysed by 6-phosphofructokinase 1: pfkA (CWI35_14500).
4) D-Fructose 1,6-bisphosphate <=> Glycerone phosphate + D-Glyceraldehyde 3-phosphate (R01068, EC 4.1.2.13). Catalysed by fructose-bisphosphate aldolase, class II: fba (CWI35_11100).
5) Glycerone phosphate <=> D-Glyceraldehyde 3-phosphate. D-Glyceraldehyde 3-phosphate <=> Glycerone phosphate (R01015, EC 5.3.1.1). Catalysed by triosephosphate isomerase (TIM): CWI35_12695.
6) D-Glyceraldehyde 3-phosphate <=> 3-Phospho-D-glyceroyl phosphate. D-Glyceraldehyde 3-phosphate + Orthophosphate + NAD+ <=> 3-Phospho-D-glyceroyl phosphate + NADH + H+ (R01061, EC 1.2.1.12, 1.2.1.59). Catalysed by glyceraldehyde 3-phosphate dehydrogenase (phosphorylating): gap (CWI35_12685); glyceraldehyde-3-phosphate dehydrogenase (NAD(P)+) (phosphorylating): CWI35_14570. Alternatively: D-Glyceraldehyde 3-phosphate + Orthophosphate + NADP+ <=> 3-Phospho-D-glyceroyl phosphate + NADPH + H+ (R01063, EC 1.2.1.59). Catalysed by glyceraldehyde-3-phosphate dehydrogenase (NAD(P)+) (phosphorylating): CWI35_14570.
7) 3-Phospho-D-glyceroyl phosphate <=> 3-Phospho-D-glycerate. ATP + 3-Phospho-D-glycerate <=> ADP + 3-Phospho-D-glyceroyl phosphate (R01512, EC 2.7.2.3). Catalysed by phosphoglycerate kinase: pgk (CWI35_12690).
8) 3-Phospho-D-glycerate <=> 2-Phospho-D-glycerate. 2-Phospho-D-glycerate <=> 3-Phospho-D-glycerate (R01518, EC 5.4.2.12). Catalysed by 2,3-bisphosphoglycerate-independent phosphoglycerate mutase: CWI35_12700.
9) 2-Phospho-D-glycerate <=> Phosphoenolpyruvate. 2-Phospho-D-glycerate <=> Phosphoenolpyruvate + H2O (R00658, EC 4.2.1.11). Catalysed by enolase 1/2/3: CWI35_12705.
10) Phosphoenolpyruvate => Pyruvate. ATP + Pyruvate <=> ADP + Phosphoenolpyruvate (R00200, EC 2.7.1.40). Catalysed by pyruvate kinase: CWI35_12920, pyk (CWI35_14505).

Reaction sequence 2:
1) Acetyl-CoA + Oxaloacetate <=> Citrate. Citrate + CoA <=> Acetyl-CoA + H2O + Oxaloacetate (R00351, EC 2.3.3.1, 2.3.3.5). Catalysed by citrate synthase: CWI35_14520.
2) Citrate => Isocitrate. Citrate <=> cis-Aconitate + H2O (R01325, EC 4.2.1.3). Catalysed by aconitate hydratase: acnA (CWI35_03480). Then: Isocitrate <=> cis-Aconitate + H2O (R01900, EC 4.2.1.3). Catalysed by aconitate hydratase: acnA. Alternatively: Citrate <=> Isocitrate (R01324, EC 4.2.1.3). Catalysed by aconitate hydratase: acnA.
3) Isocitrate => 2-Oxoglutarate. Isocitrate + NADP+ <=> Oxalosuccinate + NADPH + H+ (R01899, EC 1.1.1.42). Catalysed by isocitrate dehydrogenase: CWI35_14525. Then: Oxalosuccinate <=> 2-Oxoglutarate + CO2 (R00268, EC 1.1.1.42). Catalysed by isocitrate dehydrogenase: CWI35_14525. Alternatively: Isocitrate + NADP+ <=> 2-Oxoglutarate + CO2 + NADPH + H+ (R00267, EC 1.1.1.42). Catalysed by isocitrate dehydrogenase: CWI35_14525.
4) 2-Oxoglutarate + Enzyme N6-(lipoyl)lysine => [Dihydrolipoyllysine-residue succinyltransferase] S-succinyldihydrolipoyllysine. 2-Oxoglutarate + Thiamin diphosphate <=> 3-Carboxy-1-hydroxypropyl-ThPP + CO2 (R00621, EC 1.2.4.2). Catalysed by 2-oxoglutarate dehydrogenase E1 component: CWI35_05110. Then: 3-Carboxy-1-hydroxypropyl-ThPP + Enzyme N6-(lipoyl)lysine <=> [Dihydrolipoyllysine-residue succinyltransferase] S-succinyldihydrolipoyllysine + Thiamin diphosphate (R03316, EC 1.2.4.2). Catalysed by 2-oxoglutarate dehydrogenase E1 component: CWI35_05110. Alternatively: 2-Oxoglutarate + Enzyme N6-(lipoyl)lysine <=> [Dihydrolipoyllysine-residue succinyltransferase] S-succinyldihydrolipoyllysine + CO2 (R01700, EC 1.2.4.2). Catalysed by 2-oxoglutarate dehydrogenase E1 component: CWI35_05110.
5) [Dihydrolipoyllysine-residue succinyltransferase] S-succinyldihydrolipoyllysine => Succinyl-CoA + Enzyme N6-(dihydrolipoyl)lysine. Succinyl-CoA + Enzyme N6-(dihydrolipoyl)lysine <=> CoA + [Dihydrolipoyllysine-residue succinyltransferase] S-succinyldihydrolipoyllysine (R02570, EC 2.3.1.61). Catalysed by 2-oxoglutarate dehydrogenase E2 component (dihydrolipoamide succinyltransferase): CWI35_05105.
6) Enzyme N6-(dihydrolipoyl)lysine => Enzyme N6-(lipoyl)lysine. Enzyme N6-(dihydrolipoyl)lysine + NAD+ <=> Enzyme N6-(lipoyl)lysine + NADH + H+ (R07618, EC 1.8.1.4). Catalysed by dihydrolipoyl dehydrogenase: lpdA (CWI35_04920), lpdA (CWI35_16520).
Alternative to steps 4-5: 2-Oxoglutarate <=> Succinyl-CoA. 2 Reduced ferredoxin + Succinyl-CoA + CO2 + 2 H+ <=> 2 Oxidized ferredoxin + 2-Oxoglutarate + CoA (R01197, EC 1.2.7.11, 1.2.7.3). Catalysed by 2-oxoglutarate/2-oxoacid ferredoxin oxidoreductase subunit alpha: CWI35_03720; 2-oxoglutarate/2-oxoacid ferredoxin oxidoreductase subunit beta: CWI35_03715.
7) Succinyl-CoA <=> Succinate. ATP + Succinate + CoA <=> ADP + Orthophosphate + Succinyl-CoA (R00405, EC 6.2.1.5). Catalysed by succinyl-CoA synthetase alpha subunit: CWI35_04215; succinyl-CoA synthetase beta subunit: CWI35_04220. Alternatively: Succinyl-CoA + Acetate <=> Acetyl-CoA + Succinate (R10343, EC 2.8.3.18). Catalysed by succinyl-CoA:acetate CoA-transferase: CWI35_13825.
8) Succinate <=> Fumarate. Quinone + Succinate <=> Hydroquinone + Fumarate (R02164, EC 1.3.5.1). Catalysed by succinate dehydrogenase flavoprotein subunit: CWI35_14885; succinate dehydrogenase iron-sulfur subunit: CWI35_14890; succinate dehydrogenase cytochrome b subunit: CWI35_14880.
9) Fumarate <=> (S)-Malate. (S)-Malate <=> Fumarate + H2O (R01082, EC 4.2.1.2). Catalysed by fumarate hydratase, class I: CWI35_07950; fumarate hydratase, class II: fumC (CWI35_08995).
10) (S)-Malate => Oxaloacetate. (S)-Malate + NAD+ <=> Oxaloacetate + NADH + H+ (R00342, EC 1.1.1.37). Catalysed by malate dehydrogenase: mdh (CWI35_14530). Alternatively: (S)-Malate + Quinone <=> Oxaloacetate + Hydroquinone (R00361, EC 1.1.5.4). Catalysed by malate dehydrogenase (quinone): CWI35_03205.

Reaction sequence 3:
1) D-Fructose 6-phosphate + D-Glyceraldehyde 3-phosphate <=> D-Erythrose 4-phosphate + D-Xylulose 5-phosphate (R01067, EC 2.2.1.1). Catalysed by transketolase: tkt (CWI35_03555).
2) D-Erythrose 4-phosphate + D-Fructose 6-phosphate <=> Sedoheptulose 7-phosphate + D-Glyceraldehyde 3-phosphate. Sedoheptulose 7-phosphate + D-Glyceraldehyde 3-phosphate <=> D-Erythrose 4-phosphate + D-Fructose 6-phosphate (R08575, EC 2.2.1.2). Catalysed by transaldolase: fsa (CWI35_11105).
3) Sedoheptulose 7-phosphate + D-Glyceraldehyde 3-phosphate <=> D-Ribose 5-phosphate + D-Xylulose 5-phosphate (R01641, EC 2.2.1.1). Catalysed by transketolase: tkt.
4) D-Xylulose 5-phosphate <=> D-Ribulose 5-phosphate. D-Ribulose 5-phosphate <=> D-Xylulose 5-phosphate (R01529, EC 5.1.3.1). Catalysed by ribulose-phosphate 3-epimerase: CWI35_04375.
5) D-Ribulose 5-phosphate <=> D-Ribose 5-phosphate. D-Ribose 5-phosphate <=> D-Ribulose 5-phosphate (R01056, EC 5.3.1.6). Catalysed by ribose 5-phosphate isomerase B: rpiB (CWI35_11185).

Reaction sequence 4:
1) Acetyl-CoA + Oxaloacetate <=> Citrate. Reaction R00351 (CWI35_14520), as in step 1 of reaction sequence 2.
2) Citrate => cis-Aconitate. Reaction R01325 (acnA), as in step 2 of reaction sequence 2.
3) cis-Aconitate => Isocitrate. Reaction R01900 (acnA), as in step 2 of reaction sequence 2.
4) Isocitrate => Glyoxylate. Isocitrate <=> Succinate + Glyoxylate (R00479, EC 4.1.3.1). Catalysed by isocitrate/methylisocitrate lyase: CWI35_06785.
5) Acetyl-CoA + Glyoxylate <=> (S)-Malate. (S)-Malate + CoA <=> Acetyl-CoA + H2O + Glyoxylate (R00472, EC 2.3.3.9). Catalysed by malate synthase: CWI35_02475.
6) (S)-Malate <=> Oxaloacetate. Reaction R00342 (mdh), as in step 10 of reaction sequence 2.

Reaction sequence 5:
1) Glycine + Lipoylprotein <=> [Protein]-S8-aminomethyldihydrolipoyllysine + CO2 (R03425, EC 1.4.4.2). Catalysed by glycine cleavage system P protein (glycine dehydrogenase) subunit 1: CWI35_16275; glycine cleavage system P protein (glycine dehydrogenase) subunit 2: CWI35_16280.
2) [Protein]-S8-aminomethyldihydrolipoyllysine + Tetrahydrofolate <=> Dihydrolipoylprotein + 5,10-Methylenetetrahydrofolate + Ammonia (R04125, EC 2.1.2.10). Catalysed by glycine cleavage system T protein (aminomethyltransferase): gcvT (CWI35_16270).
3) Dihydrolipoylprotein => Lipoylprotein. Dihydrolipoylprotein + NAD+ <=> Lipoylprotein + NADH + H+ (R03815, EC 1.8.1.4). Catalysed by dihydrolipoyl dehydrogenase: lpdA.
4) From the substrate of step 2: Glycine + Tetrahydrofolate => Ammonia + 5,10-Methylenetetrahydrofolate. Glycine + Tetrahydrofolate + NAD+ <=> 5,10-Methylenetetrahydrofolate + Ammonia + CO2 + NADH + H+ (R01221, EC 1.4.1.27). Catalysed by glycine cleavage system P protein (glycine dehydrogenase) subunit 1: CWI35_16275; glycine cleavage system P protein (glycine dehydrogenase) subunit 2: CWI35_16280; dihydrolipoyl dehydrogenase: lpdA; glycine cleavage system T protein (aminomethyltransferase): gcvT; glycine cleavage system H protein: gcvH (CWI35_12985).

Reaction sequence 6:
1) L-Serine => O-Acetyl-L-serine. L-Serine + Acetyl-CoA <=> O-Acetyl-L-serine + CoA (R00586, EC 2.3.1.30). Catalysed by serine O-acetyltransferase: cysE (CWI35_09990).
2) O-Acetyl-L-serine + Hydrogen sulfide => L-Cysteine. O-Acetyl-L-serine + Hydrogen sulfide <=> L-Cysteine + Acetate (R00897, EC 2.5.1.47). Catalysed by cysteine synthase: cysK (CWI35_02525), cysK (CWI35_10145).

Reaction sequence 7:
1) Acetyl-CoA <=> Acetyl phosphate. Acetyl-CoA + Orthophosphate <=> CoA + Acetyl phosphate (R00230, EC 2.3.1.8). Catalysed by phosphate acetyltransferase: pta (CWI35_10945); putative phosphotransacetylase: CWI35_05340.
2) Acetyl phosphate <=> Acetate. ATP + Acetate <=> ADP + Acetyl phosphate (R00315, EC 2.7.2.1). Catalysed by acetate kinase: CWI35_14315.

Reaction sequence 8 (genes listed for only part of it):
1) CO2 + D-Ribulose 1,5-bisphosphate => 3-Phospho-D-glycerate. Reaction R00024. No gene is listed for this step.
2) 3-Phospho-D-glycerate <=> 3-Phospho-D-glyceroyl phosphate. Reaction R01512 (pgk), as in step 7 of reaction sequence 1.
3) 3-Phospho-D-glyceroyl phosphate <=> D-Glyceraldehyde 3-phosphate. Reaction R01061 (gap, CWI35_14570), as in step 6 of reaction sequence 1. Alternatively: Reaction R01063 (CWI35_14570), as in step 6 of reaction sequence 1.
4) D-Glyceraldehyde 3-phosphate <=> Glycerone phosphate. Reaction R01015 (CWI35_12695), as in step 5 of reaction sequence 1.
5) D-Glyceraldehyde 3-phosphate + Glycerone phosphate <=> D-Fructose 1,6-bisphosphate. Reaction R01068 (fba), as in step 4 of reaction sequence 1.
6) D-Fructose 1,6-bisphosphate => D-Fructose 6-phosphate. D-Fructose 1,6-bisphosphate + H2O <=> D-Fructose 6-phosphate + Orthophosphate (R00762, EC 3.1.3.11). Catalysed by fructose-1,6-bisphosphatase II: glpX (CWI35_11115).
7) D-Fructose 6-phosphate + D-Glyceraldehyde 3-phosphate <=> D-Erythrose 4-phosphate + D-Xylulose 5-phosphate. Reaction R01067 (tkt), as in step 1 of reaction sequence 3.
8) D-Erythrose 4-phosphate + Glycerone phosphate => Sedoheptulose 1,7-bisphosphate. Sedoheptulose 1,7-bisphosphate <=> Glycerone phosphate + D-Erythrose 4-phosphate (R01829, EC 4.1.2.13). Catalysed by fructose-bisphosphate aldolase, class II: fba.
9) From the product of step 7: D-Erythrose 4-phosphate + D-Fructose 6-phosphate <=> Sedoheptulose 7-phosphate + D-Glyceraldehyde 3-phosphate. Reaction R08575 (fsa), as in step 2 of reaction sequence 3.
10) From the product of step 8: Sedoheptulose 1,7-bisphosphate => Sedoheptulose 7-phosphate. Reaction R01845. No gene is listed for this step.
11) Sedoheptulose 7-phosphate + D-Glyceraldehyde 3-phosphate <=> D-Ribose 5-phosphate + D-Xylulose 5-phosphate. Reaction R01641 (tkt), as in step 3 of reaction sequence 3.
12) D-Ribose 5-phosphate <=> D-Ribulose 5-phosphate. Reaction R01056 (rpiB), as in step 5 of reaction sequence 3.
13) From the product of step 11: D-Xylulose 5-phosphate <=> D-Ribulose 5-phosphate. Reaction R01529 (CWI35_04375), as in step 4 of reaction sequence 3.
14) D-Ribulose 5-phosphate => D-Ribulose 1,5-bisphosphate. Reaction R01523. No gene is listed for this step.

Reaction sequence 9 (genes listed for only part of it):
1) beta-D-Glucose 6-phosphate => D-Glucono-1,5-lactone 6-phosphate. beta-D-Glucose 6-phosphate + NADP+ <=> D-Glucono-1,5-lactone 6-phosphate + NADPH + H+ (R02736, EC 1.1.1.363, 1.1.1.49). Catalysed by glucose-6-phosphate 1-dehydrogenase: CWI35_16755. Alternatively: beta-D-Glucose 6-phosphate + NAD+ <=> D-Glucono-1,5-lactone 6-phosphate + NADH + H+ (R10907, EC 1.1.1.363). Catalysed by glucose-6-phosphate 1-dehydrogenase: CWI35_16755.
2) D-Glucono-1,5-lactone 6-phosphate => 6-Phospho-D-gluconate. Reaction R02035. No gene is listed for this step.
3) 6-Phospho-D-gluconate => D-Ribulose 5-phosphate. 6-Phospho-D-gluconate + NADP+ <=> D-Ribulose 5-phosphate + CO2 + NADPH + H+ (R01528, EC 1.1.1.44). Catalysed by 6-phosphogluconate dehydrogenase: CWI35_16705. Alternatively: 6-Phospho-D-gluconate + NAD+ <=> D-Ribulose 5-phosphate + CO2 + NADH + H+ (R10221, EC 1.1.1.343). Catalysed by 6-phosphogluconate dehydrogenase: CWI35_16705.
4) D-Ribulose 5-phosphate <=> D-Xylulose 5-phosphate. Reaction R01529 (CWI35_04375), as in step 4 of reaction sequence 3.
5) From the product of step 3: D-Ribulose 5-phosphate <=> D-Ribose 5-phosphate. Reaction R01056 (rpiB), as in step 5 of reaction sequence 3.
6) D-Ribose 5-phosphate + D-Xylulose 5-phosphate <=> Sedoheptulose 7-phosphate + D-Glyceraldehyde 3-phosphate. Reaction R01641 (tkt), as in step 3 of reaction sequence 3.
7) Sedoheptulose 7-phosphate + D-Glyceraldehyde 3-phosphate <=> D-Erythrose 4-phosphate + D-Fructose 6-phosphate. Reaction R08575 (fsa), as in step 2 of reaction sequence 3.
8) D-Erythrose 4-phosphate + D-Xylulose 5-phosphate <=> D-Fructose 6-phosphate + D-Glyceraldehyde 3-phosphate. Reaction R01067 (tkt), as in step 1 of reaction sequence 3.
9) D-Fructose 6-phosphate <=> alpha-D-Glucose 6-phosphate. Reaction R13199 (CWI35_13500), as in step 2 of reaction sequence 1.
10) alpha-D-Glucose 6-phosphate <=> beta-D-Glucose 6-phosphate (R02739, EC 5.3.1.9). Catalysed by glucose-6-phosphate isomerase: CWI35_13500.

Reaction sequence 10 (genes listed for only part of it):
1) Acetyl-CoA <=> Pyruvate. 2 Reduced ferredoxin + Acetyl-CoA + CO2 + 2 H+ <=> 2 Oxidized ferredoxin + Pyruvate + CoA (R01196, EC 1.2.7.11). Catalysed by 2-oxoglutarate/2-oxoacid ferredoxin oxidoreductase subunit alpha: CWI35_03720; 2-oxoglutarate/2-oxoacid ferredoxin oxidoreductase subunit beta: CWI35_03715.
2) Pyruvate => Phosphoenolpyruvate. Reaction R00199 or R00206. No gene is listed for this step.
3) Phosphoenolpyruvate => Oxaloacetate. Reaction R00345. No gene is listed for this step.
Alternative to steps 2-3: Pyruvate => Oxaloacetate. ATP + Pyruvate + HCO3- <=> ADP + Orthophosphate + Oxaloacetate (R00344, EC 6.4.1.1). Catalysed by pyruvate carboxylase: pyc (CWI35_04825).
4) Oxaloacetate <=> (S)-Malate. Reaction R00342 (mdh), as in step 10 of reaction sequence 2.
5) (S)-Malate <=> Fumarate. Reaction R01082 (CWI35_07950, fumC), as in step 9 of reaction sequence 2.
6) Fumarate <=> Succinate. Reaction R02164 (CWI35_14885, CWI35_14890, CWI35_14880), as in step 8 of reaction sequence 2.
7) Succinate <=> Succinyl-CoA. Reaction R00405 (CWI35_04215, CWI35_04220), as in step 7 of reaction sequence 2.
8) Succinyl-CoA <=> 2-Oxoglutarate. Reaction R01197 (CWI35_03720, CWI35_03715), as in the alternative to steps 4-5 of reaction sequence 2.
9) 2-Oxoglutarate <=> Isocitrate. Reaction R00267 (CWI35_14525), as in step 3 of reaction sequence 2.
10) Isocitrate => cis-Aconitate. Reaction R01900 (acnA), as in step 2 of reaction sequence 2.
11) cis-Aconitate => Citrate. Reaction R01325 (acnA), as in step 2 of reaction sequence 2.
12) Citrate => (3S)-Citryl-CoA. Reaction R01322. No gene is listed for this step.
13) (3S)-Citryl-CoA => Oxaloacetate + Acetyl-CoA. Reaction R00354. No gene is listed for this step.

Reaction sequence 11:
1) Propanoyl-CoA => (S)-Methylmalonyl-CoA. ATP + Propanoyl-CoA + HCO3- <=> ADP + Orthophosphate + (S)-Methylmalonyl-CoA (R01859, EC 6.4.1.3). Catalysed by propionyl-CoA carboxylase beta subunit: CWI35_16680.
2) (S)-Methylmalonyl-CoA => (R)-Methylmalonyl-CoA. (R)-Methylmalonyl-CoA <=> (S)-Methylmalonyl-CoA (R02765, EC 5.1.99.1). Catalysed by methylmalonyl-CoA/ethylmalonyl-CoA epimerase: mce (CWI35_16675).
3) (R)-Methylmalonyl-CoA <=> Succinyl-CoA (R00833, EC 5.4.99.2). Catalysed by methylmalonyl-CoA mutase: CWI35_16565, CWI35_16570.

Reaction sequence 12 (genes listed for only part of it):
1) 3-Phospho-D-glycerate => 3-Phosphonooxypyruvate. 3-Phospho-D-glycerate + NAD+ <=> 3-Phosphonooxypyruvate + NADH + H+ (R01513, EC 1.1.1.95). Catalysed by D-3-phosphoglycerate dehydrogenase / 2-oxoglutarate reductase: CWI35_17160.
2) 3-Phosphonooxypyruvate => O-Phospho-L-serine. O-Phospho-L-serine + 2-Oxoglutarate <=> 3-Phosphonooxypyruvate + L-Glutamate (R04173, EC 2.6.1.52). Catalysed by phosphoserine aminotransferase: CWI35_06930.
3) O-Phospho-L-serine => L-Serine. Reaction R00582. No gene is listed for this step.

Further reactions:
Acetyl-CoA => Malonyl-CoA. ATP + Acetyl-CoA + HCO3- <=> ADP + Orthophosphate + Malonyl-CoA (R00742, EC 6.4.1.2). Catalysed by acetyl-CoA carboxylase, biotin carboxylase subunit: accC (CWI35_02140), accC (CWI35_16420); acetyl-CoA carboxylase carboxyl transferase subunit alpha: CWI35_14495; acetyl-CoA carboxylase carboxyl transferase subunit beta: CWI35_14490; acetyl-CoA carboxylase biotin carboxyl carrier protein: CWI35_02135, accB (CWI35_16415).
Crotonoyl-CoA <=> (S)-3-Hydroxybutanoyl-CoA. (S)-3-Hydroxybutanoyl-CoA <=> Crotonoyl-CoA + H2O (R03026, EC 4.2.1.150). Catalysed by short-chain-enoyl-CoA hydratase: CWI35_02125.
(S)-3-Hydroxybutanoyl-CoA <=> Acetoacetyl-CoA. (S)-3-Hydroxybutanoyl-CoA + NAD+ <=> Acetoacetyl-CoA + NADH + H+ (R01975, EC 1.1.1.35). Catalysed by 3-hydroxyacyl-CoA dehydrogenase: CWI35_12965.
Acetoacetyl-CoA <=> Acetyl-CoA. 2 Acetyl-CoA <=> CoA + Acetoacetyl-CoA (R00238, EC 2.3.1.9). Catalysed by acetyl-CoA C-acetyltransferase: CWI35_01805, CWI35_11045.
(R)-3-Hydroxybutanoyl-CoA <=> Crotonoyl-CoA. (R)-3-Hydroxybutanoyl-CoA <=> Crotonoyl-CoA + H2O (R03027, EC 4.2.1.55). Catalysed by 3-hydroxybutyryl-CoA dehydratase: CWI35_14535, CWI35_17870.
(2S)-Ethylmalonyl-CoA <=> (2R)-Ethylmalonyl-CoA (R09979, EC 5.1.99.1). Catalysed by methylmalonyl-CoA/ethylmalonyl-CoA epimerase: mce.
Glycine => L-Serine. 5,10-Methylenetetrahydrofolate + Glycine + H2O <=> Tetrahydrofolate + L-Serine (R00945, EC 2.1.2.1). Catalysed by glycine hydroxymethyltransferase: CWI35_11195.
(S)-Malate <=> Pyruvate. (S)-Malate + NAD+ <=> Pyruvate + CO2 + NADH + H+ (R00214, EC 1.1.1.38). Catalysed by malate dehydrogenase (oxaloacetate-decarboxylating): CWI35_02470, CWI35_03025.
Acetate => Acetyl-CoA. ATP + Acetate + CoA <=> AMP + Diphosphate + Acetyl-CoA (R00235, EC 6.2.1.1). Catalysed by acetyl-CoA synthetase: CWI35_14210, CWI35_14275, CWI35_14410.
10-Formyltetrahydrofolate => 5,10-Methenyltetrahydrofolate. 5,10-Methenyltetrahydrofolate + H2O <=> 10-Formyltetrahydrofolate + H+ (R01655, EC 3.5.4.9). Catalysed by methylenetetrahydrofolate dehydrogenase (NADP+) / methenyltetrahydrofolate cyclohydrolase: CWI35_16435.
5,10-Methenyltetrahydrofolate => 5,10-Methylenetetrahydrofolate. 5,10-Methylenetetrahydrofolate + NADP+ <=> 5,10-Methenyltetrahydrofolate + NADPH (R01220, EC 1.5.1.5). Catalysed by methylenetetrahydrofolate dehydrogenase (NADP+) / methenyltetrahydrofolate cyclohydrolase: CWI35_16435.
Propanoyl-CoA => Propenoyl-CoA. Electron-transferring flavoprotein + Propanoyl-CoA <=> Reduced electron-transferring flavoprotein + Propenoyl-CoA (R04432, EC 1.3.8.1). Catalysed by butyryl-CoA dehydrogenase: CWI35_11065.
3-Oxopropanoate => Acetyl-CoA. 3-Oxopropanoate + CoA + NAD+ <=> Acetyl-CoA + CO2 + NADH + H+ (R00705, EC 1.2.1.18, 1.2.1.27). Catalysed by malonate-semialdehyde dehydrogenase (acetylating) / methylmalonate-semialdehyde dehydrogenase: mmsA (CWI35_00545).
3-Oxopropanoate => Acetyl-CoA. 3-Oxopropanoate + CoA + NADP+ <=> Acetyl-CoA + CO2 + NADPH + H+ (R00706, EC 1.2.1.18). Catalysed by malonate-semialdehyde dehydrogenase (acetylating) / methylmalonate-semialdehyde dehydrogenase: mmsA.
Oxaloacetate => Phosphoenolpyruvate. ATP + Oxaloacetate <=> ADP + Phosphoenolpyruvate + CO2 (R00341, EC 4.1.1.49). Catalysed by phosphoenolpyruvate carboxykinase (ATP): pckA (CWI35_13985).
D-Ribose 5-phosphate <=> 5-Phospho-alpha-D-ribose 1-diphosphate. ATP + D-Ribose 5-phosphate <=> AMP + 5-Phospho-alpha-D-ribose 1-diphosphate (R01049, EC 2.7.6.1). Catalysed by ribose-phosphate pyrophosphokinase: CWI35_10270.
(Z)-But-2-ene-1,2,3-tricarboxylate <=> (2S,3R)-3-Hydroxybutane-1,2,3-tricarboxylate. (2S,3R)-3-Hydroxybutane-1,2,3-tricarboxylate <=> (Z)-But-2-ene-1,2,3-tricarboxylate + H2O (R04425, EC 4.2.1.99). Catalysed by aconitate hydratase A / 2-methylisocitrate dehydratase: acnA.
Pyruvate => Acetyl-CoA. Pyruvate + CoA + NAD+ <=> Acetyl-CoA + CO2 + NADH + H+ (R00209, EC 1.2.1.104). Catalysed by pyruvate dehydrogenase E1 component subunit alpha: pdhA (CWI35_04935), pdhA (CWI35_11765); pyruvate dehydrogenase E1 component subunit beta: CWI35_04930; dihydrolipoyl dehydrogenase: lpdA; pyruvate dehydrogenase E2 component (dihydrolipoyllysine-residue acetyltransferase): CWI35_04925, CWI35_11760.
Butanoyl-CoA => Crotonoyl-CoA. Butanoyl-CoA + FAD <=> FADH2 + Crotonoyl-CoA (R01175, EC 1.3.8.1). Catalysed by butyryl-CoA dehydrogenase: CWI35_11065.
(S)-3-Hydroxybutanoyl-CoA <=> Acetoacetyl-CoA. (S)-3-Hydroxybutanoyl-CoA + NADP+ <=> Acetoacetyl-CoA + NADPH + H+ (R01976, EC 1.1.1.157). Catalysed by 3-hydroxybutyryl-CoA dehydrogenase: CWI35_00240, CWI35_03625, CWI35_11055.
2-Oxoglutarate => Succinyl-CoA. 2-Oxoglutarate + CoA + NAD+ <=> Succinyl-CoA + CO2 + NADH + H+ (R08549, EC 1.2.1.105). Catalysed by 2-oxoglutarate dehydrogenase E1 component: CWI35_05110; dihydrolipoyl dehydrogenase: lpdA; 2-oxoglutarate dehydrogenase E2 component (dihydrolipoamide succinyltransferase): CWI35_05105.
alpha-D-Glucose 6-phosphate <=> beta-D-Fructose 6-phosphate (R02740, EC 5.3.1.9). Catalysed by glucose-6-phosphate isomerase: CWI35_13500.
L-Serine => Ammonia + Pyruvate. L-Serine <=> Pyruvate + Ammonia (R00220, EC 4.3.1.17, 4.3.1.19). Catalysed by L-serine dehydratase: sdaAA (CWI35_04340), sdaAB (CWI35_04345); threonine dehydratase: CWI35_01320, CWI35_02180.
Formate => CO2. Formate + NAD+ <=> H+ + CO2 + NADH (R00519, EC 1.17.1.9). Catalysed by formate dehydrogenase major subunit: CWI35_07785.
D-Gluconic acid => 6-Phospho-D-gluconate. ATP + D-Gluconic acid <=> ADP + 6-Phospho-D-gluconate (R01737, EC 2.7.1.12). Catalysed by gluconokinase: CWI35_00630.
Formaldehyde => Formate. S-(Hydroxymethyl)glutathione + NAD+ <=> S-Formylglutathione + NADH + H+ (R06983, EC 1.1.1.284). Catalysed by S-(hydroxymethyl)glutathione dehydrogenase / alcohol dehydrogenase: CWI35_14375.

The pathway described above: Carbon metabolism - Bacillus caldolyticus
KEGG pathway bcal01200
Class: Pathway map

Modules complete in this genome:
Cysteine biosynthesis, serine => cysteine (M00021)
Citrate cycle, first carbon oxidation, oxaloacetate => 2-oxoglutarate (M00010)
Citrate cycle, second carbon oxidation, 2-oxoglutarate => oxaloacetate (M00011)
Glyoxylate cycle (M00012)
Glycolysis, core module involving three-carbon compounds (M00002)
PRPP biosynthesis, ribose-5P => PRPP (M00005)
Glycolysis (Embden-Meyerhof pathway), glucose => pyruvate (M00001)
Pentose phosphate pathway, non-oxidative phase, fructose-6P => ribose-5P (M00007)
Citrate cycle (TCA cycle, Krebs cycle) (M00009)
Glycine cleavage system (M00621)
Phosphate acetyltransferase-acetate kinase pathway, acetyl-CoA => acetate (M00579)
Pyruvate oxidation, pyruvate => acetyl-CoA (M00307)
